Fatty Acid Metabolism in an organism or community that the file does not name
Subsystem of bacteria (arianccbasile/FBA_OLISSIPO_Winter_School), a genome-scale metabolic model of an organism or community that the file does not name. It holds 6 reactions.
The model file names no subsystems; reactions are grouped by the subsystem or pathway that their identifiers have in BiGG, VMH, KEGG or MetaCyc, so a group may be only a fragment of its pathway.

reaction | equation | compartment | EC | gene rule | PMID
FAO10 | ATP + 9 CoA + 7 FAD + 8 H2O + 8 NAD+ + Octadecenoate (n-C18:1) → 9 Acetyl-CoA + AMP + 7 FADH2 + 8 H+ + 8 NADH + Diphosphate | cytosol | - | - | -
FAO11 | ATP + 8 CoA + 6 FAD + 7 H2O + Hexadecenoate (n-C16:1) + 7 NAD+ → 8 Acetyl-CoA + AMP + 6 FADH2 + 7 H+ + 7 NADH + Diphosphate | cytosol | - | - | -
FAO2: Fatty acid oxidation (n-C16:0) | ATP + 8 CoA + 7 FAD + 7 H2O + Hexadecanoate (n-C16:0) + 7 NAD+ → 8 Acetyl-CoA + AMP + 7 FADH2 + 7 H+ + 7 NADH + Diphosphate | cytosol | - | - | -
FAO3: Fatty acid oxidation (octadecanoate) | ATP + 9 CoA + 8 FAD + 8 H2O + 8 NAD+ + Octadecanoate (n-C18:0) → 9 Acetyl-CoA + AMP + 8 FADH2 + 8 H+ + 8 NADH + Diphosphate | cytosol | - | - | -
FAS200 | 3 H+ + Malonyl-CoA + 2 NADPH + Octadecanoate (n-C18:0) → CO2 + CoA + H2O + 2 NADP+ + Arachidic acid | cytosol | - | - | -
PLCD | H2O + Phosphatidyl 1D myo inositol → 1,2-Diacyl-sn-glycerol (dihexadecanoyl, n-C16:0) + H+ + 1D-myo-Inositol 1-phosphate | cytosol | - | - | -